# C5-Branched dibasic acid metabolism - Psychrobacillus sp. L3
KEGG pathway psyl00660
Organism: Psychrobacillus sp. L3 (Prokaryotes > Bacteria > Bacilli > Psychrobacillus)
Genes are placed on KEGG's reference pathway by orthology. The organism may not use every step.
Only part of this genome's gene assignments is listed here.
Class: Metabolism > Carbohydrate metabolism

## Reactions
Itaconate <=> Itaconyl-CoA. ATP + Itaconate + CoA <=> ADP + Orthophosphate + Itaconyl-CoA (R02404, EC 6.2.1.5). Catalysed by succinyl-CoA synthetase alpha subunit: sucD (ACEPXD_06410); succinyl-CoA synthetase beta subunit: sucC (ACEPXD_06405).
